One subsystem of Generic genome-scale metabolic model of Homo sapiens (vttresearch/Comp2GPR), a genome-scale metabolic model of Homo sapiens: 30 reactions and 5 genes.
The model file names no subsystems; reactions are grouped by the subsystem or pathway that their identifiers have in BiGG, VMH, KEGG or MetaCyc, so a group may be only a fragment of its pathway.

1. fatty-acid synthase system (acetyl-[ACP]), EC 2.3.1.85, 2.3.1.179
   acetyl-[ACP] + H+ + malonyl-[ACP] → [ACP] + acetoacetyl-[ACP] + CO2  (cytosol)
   Genes: FASN or OXSM
   Evidence: PMID 11750882, 4452359, 6137188, 7567999, 7834997, 8962082
   KEGG R04355; MetaNetX MNXR100912

2. (3R)-3-hydroxybutanoyl-[acyl-carrier protein]:NADP+ oxidoreductase, EC 2.3.1.85, 2.3.1.86, 1.1.1.100
   acetoacetyl-[ACP] + H+ + NADPH → (R)-3-hydroxybutanoyl-[ACP] + NADP+  (cytosol)
   Genes: FASN
   Evidence: PMID 11750882, 4452359, 6137188, 7567999, 7834997, 8962082
   KEGG R04533; MetaNetX MNXR94951

3. (3R)-3-hydroxybutanoyl-[acyl-carrier-protein] hydro-lyase, EC 2.3.1.85, 4.2.1.59
   (R)-3-hydroxybutanoyl-[ACP] → but-2-enoyl-[ACP] + H2O  (cytosol)
   Genes: FASN
   Evidence: PMID 6137188, 8962082
   KEGG R04428; MetaNetX MNXR94886

4. butyryl-[acp]:NADP+ trans-2-oxidoreductase, EC 2.3.1.85, 1.3.1.39
   but-2-enoyl-[ACP] + H+ + NADPH → butyryl-[ACP] + NADP+  (cytosol)
   Genes: FASN or PECR or MECR
   KEGG R04430; MetaNetX MNXR108884

5. fatty-acid synthase system (butyryl-[ACP]), EC 2.3.1.85, 2.3.1.41, 2.3.1.179
   butyryl-[ACP] + H+ + malonyl-[ACP] → [ACP] + 3-oxohexanoyl-[ACP] + CO2  (cytosol)
   Genes: FASN or OXSM
   Evidence: PMID 11750882, 4452359, 6137188, 7567999, 7834997, 8962082
   Rhea 41820; KEGG R04952; MetaNetX MNXR109245

6. (3R)-3-hydroxyhexanoyl-[acyl-carrier-protein]:NADP+ oxidoreductase, EC 2.3.1.85, 2.3.1.86, 1.1.1.100
   3-oxohexanoyl-[ACP] + H+ + NADPH → D-3-hydroxyhexanoyl-[ACP] + NADP+  (cytosol)
   Genes: FASN
   Evidence: PMID 11750882, 4452359, 6137188, 7567999, 7834997, 8962082
   KEGG R04953; MetaNetX MNXR94952

7. (3R)-3-hydroxybutanoyl-[acyl-carrier-protein] hydro-lyase, EC 2.3.1.85, 4.2.1.59
   D-3-hydroxyhexanoyl-[ACP] → (2E)-hexenoyl-[ACP] + H2O  (cytosol)
   Genes: FASN
   Evidence: PMID 7567999
   Rhea 41808; KEGG R04954; MetaNetX MNXR94887

8. hexanoyl-[acp]:NADP+ trans-2-oxidoreductase, EC 2.3.1.85, 1.3.1.39
   (2E)-hexenoyl-[ACP] + H+ + NADPH → hexanoyl-[ACP] + NADP+  (cytosol)
   Genes: FASN
   Evidence: PMID 7567999
   Rhea 41833, 41832; KEGG R04956; MetaNetX MNXR109247

9. fatty-acid synthase system (hexanoyl-[ACP]), EC 2.3.1.85, 2.3.1.41, 2.3.1.179
   H+ + hexanoyl-[ACP] + malonyl-[ACP] → [ACP] + 3-oxooctanoyl-[ACP] + CO2  (cytosol)
   Genes: FASN or OXSM
   Evidence: PMID 11750882, 4452359, 6137188, 7567999, 7834997, 8962082
   Rhea 41836; KEGG R04957; MetaNetX MNXR109248

10. (3R)-3-hydroxyoctanoyl-[acyl-carrier-protein]:NADP+ oxidoreductase, EC 2.3.1.85, 2.3.1.86, 1.1.1.100
   3-oxooctanoyl-[ACP] + H+ + NADPH → (R)-3-hydroxyoctanoyl-[ACP] + NADP+  (cytosol)
   Genes: FASN
   Evidence: PMID 11750882, 4452359, 6137188, 7567999, 7834997, 8962082
   KEGG R04536; MetaNetX MNXR94953

11. (3R)-3-hydroxyoctanoyl-[acyl-carrier-protein] hydro-lyase, EC 2.3.1.85, 4.2.1.59
   (R)-3-hydroxyoctanoyl-[ACP] → (2E)-octenoyl-[ACP] + H2O  (cytosol)
   Genes: FASN
   Evidence: PMID 7567999
   Rhea 41844; KEGG R04537; MetaNetX MNXR94888

12. octanoyl-[acp]:NADP+ trans-2-oxidoreductase, EC 2.3.1.85, 1.3.1.39
   (2E)-octenoyl-[ACP] + H+ + NADPH → NADP+ + octanoyl-[ACP]  (cytosol)
   Genes: FASN
   Evidence: PMID 7567999
   Rhea 41849, 41848; KEGG R04959; MetaNetX MNXR109250

13. fatty-acid synthase system (malonyl-[ACP]), EC 2.3.1.85, 2.3.1.41, 2.3.1.179
   H+ + malonyl-[ACP] + octanoyl-[ACP] → [ACP] + 3-oxodecanoyl-[ACP] + CO2  (cytosol)
   Genes: FASN or OXSM
   Evidence: PMID 11750882, 4452359, 6137188, 7567999, 7834997, 8962082
   Rhea 41852; KEGG R04960; MetaNetX MNXR109251

14. (3R)-3-hydroxydecanoyl-[acyl-carrier-protein]:NADP+ oxidoreductase, EC 2.3.1.85, 2.3.1.86, 1.1.1.100
   3-oxodecanoyl-[ACP] + H+ + NADPH → (R)-3-hydroxydecanoyl-[ACP] + NADP+  (cytosol)
   Genes: FASN
   Evidence: PMID 11750882, 4452359, 6137188, 7567999, 7834997, 8962082
   KEGG R04534; MetaNetX MNXR94941

15. (3R)-3-hydroxydecanoyl-[acyl-carrier-protein] hydro-lyase, EC 2.3.1.85, 4.2.1.59
   (R)-3-hydroxydecanoyl-[ACP] → (2E)-decenoyl-[ACP] + H2O  (cytosol)
   Genes: FASN
   Evidence: PMID 7567999
   Rhea 41860; KEGG R04535; MetaNetX MNXR94876

16. decanoyl-[acp]:NADP+ trans-2-oxidoreductase, EC 2.3.1.85, 1.3.1.39
   (2E)-decenoyl-[ACP] + H+ + NADPH → decanoyl-[ACP] + NADP+  (cytosol)
   Genes: FASN
   Evidence: PMID 7567999
   Rhea 41865, 41864; KEGG R04962; MetaNetX MNXR109253

17. fatty-acid synthase system (decanoyl-[ACP]), EC 2.3.1.85, 2.3.1.41, 2.3.1.179
   decanoyl-[ACP] + H+ + malonyl-[ACP] → [ACP] + 3-oxododecanoyl-[ACP] + CO2  (cytosol)
   Genes: FASN or OXSM
   Evidence: PMID 11750882, 4452359, 6137188, 7567999, 7834997, 8962082
   Rhea 41868; KEGG R04963; MetaNetX MNXR109254

18. (3R)-3-hydroxydodecanoyl-[acyl-carrier-protein]:NADP+ oxidoreductase, EC 2.3.1.85, 2.3.1.86, 1.1.1.100
   3-oxododecanoyl-[ACP] + H+ + NADPH → D-3-hydroxydodecanoyl-[ACP] + NADP+  (cytosol)
   Genes: FASN
   Evidence: PMID 11750882, 4452359, 6137188, 7567999, 7834997, 8962082
   KEGG R04964; MetaNetX MNXR94942

19. (3R)-3-hydroxydodecanoyl-[acyl-carrier-protein] hydro-lyase, EC 2.3.1.85, 4.2.1.59
   D-3-hydroxydodecanoyl-[ACP] → (2E)-dodecenoyl-[ACP] + H2O  (cytosol)
   Genes: FASN
   Evidence: PMID 7567999
   Rhea 41876; KEGG R04965; MetaNetX MNXR94877

20. dodecanoyl-[acp]:NADP+ trans-2-oxidoreductase, EC 2.3.1.85, 1.3.1.39
   (2E)-dodecenoyl-[ACP] + H+ + NADPH → dodecanoyl-[ACP] + NADP+  (cytosol)
   Genes: FASN
   Evidence: PMID 7567999
   Rhea 41881, 41880; KEGG R04725; MetaNetX MNXR109081

21. dodecanoyl-[acyl-carrier-protein] hydrolase, EC 3.1.2.14, 3.1.2.21
   dodecanoyl-[ACP] + H2O → [ACP] + H+ + lauric acid  (cytosol)
   Genes: FASN or OLAH
   Rhea 30119; KEGG R04014; MetaNetX MNXR108591

22. fatty-acid synthase system (dodecanoyl-[ACP]), EC 2.3.1.85, 2.3.1.41, 2.3.1.179
   dodecanoyl-[ACP] + H+ + malonyl-[ACP] → [ACP] + 3-oxotetradecanoyl-[ACP] + CO2  (cytosol)
   Genes: FASN or OXSM
   Evidence: PMID 11750882, 4452359, 6137188, 7567999, 7834997, 8962082
   Rhea 41884; KEGG R04726; MetaNetX MNXR109082

23. (3R)-3-hydroxytetradecanoyl-[acyl-carrier-protein]:NADP+ oxidoreductase, EC 2.3.1.85, 2.3.1.86, 1.1.1.100
   3-oxotetradecanoyl-[ACP] + H+ + NADPH ⇌ HMA + NADP+  (cytosol)
   Genes: FASN
   Evidence: PMID 11750882, 4452359, 6137188, 7567999, 7834997, 8962082
   KEGG R04566; MetaNetX MNXR94944

24. (3R)-3-hydroxytetradecanoyl-[acyl-carrier-protein] hydro-lyase, EC 2.3.1.85, 4.2.1.59
   HMA → (2E)-tetradecenoyl-[ACP] + H2O  (cytosol)
   Genes: FASN
   Evidence: PMID 7567999
   Rhea 41892; KEGG R04568; MetaNetX MNXR94879

25. tetradecanoyl-[acp]:NADP+ trans-2-oxidoreductase, EC 2.3.1.85, 1.3.1.39
   (2E)-tetradecenoyl-[ACP] + H+ + NADPH → NADP+ + tetradecanoyl-[ACP]  (cytosol)
   Genes: FASN
   Evidence: PMID 7567999
   Rhea 41897, 41896; KEGG R04967; MetaNetX MNXR109256

26. tetradecanoyl-[acyl-carrier protein] hydrolase, EC 3.1.2.14, 2.3.1.85
   H2O + tetradecanoyl-[ACP] → [ACP] + H+ + myristic acid  (cytosol)
   Genes: FASN or OLAH
   Rhea 30123; KEGG R08159; MetaNetX MNXR111736

27. fatty-acid synthase system (malonyl-[ACP]), EC 2.3.1.85, 2.3.1.41, 2.3.1.179
   H+ + malonyl-[ACP] + tetradecanoyl-[ACP] → [ACP] + 3-oxohexadecanoyl-[ACP] + CO2  (cytosol)
   Genes: FASN or OXSM
   Evidence: PMID 11750882, 4452359, 6137188, 7567999, 7834997, 8962082
   Rhea 41900; KEGG R04968; MetaNetX MNXR109257

28. (3R)-3-hydroxypalmitoyl-[acyl-carrier-protein]:NADP+ oxidoreductase, EC 2.3.1.85, 2.3.1.86, 1.1.1.100
   3-oxohexadecanoyl-[ACP] + H+ + NADPH → (R)-3-hydroxypalmitoyl-[ACP] + NADP+  (cytosol)
   Genes: FASN
   Evidence: PMID 11750882, 4452359, 6137188, 7567999, 7834997, 8962082
   KEGG R04543; MetaNetX MNXR94946

29. (3R)-3-hydroxypalmitoyl-[acyl-carrier-protein] hydro-lyase, EC 2.3.1.85, 4.2.1.59
   (R)-3-hydroxypalmitoyl-[ACP] → (2E)-hexadecenoyl-[ACP] + H2O  (cytosol)
   Genes: FASN
   Evidence: PMID 7567999
   KEGG R04544; MetaNetX MNXR94881

30. hexadecanoyl-[acp]:NADP+ trans-2-oxidoreductase, EC 2.3.1.85, 1.3.1.39
   (2E)-hexadecenoyl-[ACP] + H+ + NADPH → hexadecanoyl-[ACP] + NADP+  (cytosol)
   Genes: FASN
   Evidence: PMID 7567999
   Rhea 41913, 41912; KEGG R04970; MetaNetX MNXR109259

Subsystem: Fatty acid biosynthesis